One subsystem of Model Exported from COBRA Toolbox (hongzhonglu/yeast_GEM_multi_omics_analysis), a genome-scale metabolic model of Saccharomyces cerevisiae S288C: 150 reactions and 23 genes.

1. choline phosphate cytididyltransferase
   choline phosphate + CTP + H+ => CDP-choline + diphosphate  (cytoplasm)
   Genes: PCT1 [YGR202C]

2. glycerol-3-phosphate dehydrogenase (fad)
   FAD + glycerol 3-phosphate + H+ => dihydroxyacetone phosphate + FADH2  (cytoplasm)
   Genes: GUT2 [YIL155C]
   Note: model.S(606,384) curated (PR #222)

3. glycerol-3-phosphate dehydrogenase (NAD)
   dihydroxyacetone phosphate + H+ + NADH => glycerol 3-phosphate + NAD  (cytoplasm)
   Genes: GPD1 [YDL022W] or GPD2 [YOL059W]

4. acyl dhap reductase (16:0), ER membrane
   H+ + NADPH + acylglycerone phosphate (16:0) => NADP(+) + 1-acyl-sn-glycerol 3-phosphate (16:0)  (cytoplasm)
   Genes: AYR1 [YIL124W]

5. acyl dhap reductase (16:1), ER membrane
   H+ + NADPH + acylglycerone phosphate (16:1) => NADP(+) + 1-acyl-sn-glycerol 3-phosphate (16:1)  (cytoplasm)
   Genes: AYR1 [YIL124W]

6. acyl dhap reductase (18:0), ER membrane
   H+ + NADPH + acylglycerone phosphate (18:0) => NADP(+) + 1-acyl-sn-glycerol 3-phosphate (18:0)  (cytoplasm)
   Genes: AYR1 [YIL124W]

7. acyl dhap reductase (18:1), ER membrane
   H+ + NADPH + acylglycerone phosphate (18:1) => NADP(+) + 1-acyl-sn-glycerol 3-phosphate (18:1)  (cytoplasm)
   Genes: AYR1 [YIL124W]

8. acyl dhap reductase (16:0), lipid particle
   H+ + acylglycerone phosphate (16:0) + NADPH => 1-acyl-sn-glycerol 3-phosphate (16:0) + NADP(+)  (cytoplasm)
   Genes: AYR1 [YIL124W]

9. acyl dhap reductase (16:1), lipid particle
   H+ + acylglycerone phosphate (16:1) + NADPH => 1-acyl-sn-glycerol 3-phosphate (16:1) + NADP(+)  (cytoplasm)
   Genes: AYR1 [YIL124W]

10. acyl dhap reductase (18:0), lipid particle
   H+ + acylglycerone phosphate (18:0) + NADPH => 1-acyl-sn-glycerol 3-phosphate (18:0) + NADP(+)  (cytoplasm)
   Genes: AYR1 [YIL124W]

11. acyl dhap reductase (18:1), lipid particle
   H+ + acylglycerone phosphate (18:1) + NADPH => 1-acyl-sn-glycerol 3-phosphate (18:1) + NADP(+)  (cytoplasm)
   Genes: AYR1 [YIL124W]

12. CDP-diacylglycerol synthase (1-16:0, 2-16:1), ER membrane
   H+ + phosphatidate (1-16:0, 2-16:1) + CTP <=> diphosphate + CDP-diacylglycerol (1-16:0, 2-16:1)  (cytoplasm)
   Genes: CDS1 [YBR029C]

13. PS synthase (1-16:0, 2-16:1), ER membrane
   CDP-diacylglycerol (1-16:0, 2-16:1) + L-serine => 2 H+ + CMP + phosphatidyl-L-serine (1-16:0, 2-16:1)  (cytoplasm)
   Genes: CHO1 [YER026C]
   Note: model.S(1281,1138) curated (PR #222)

14. CDP-diacylglycerol synthase (1-16:1, 2-16:1), ER membrane
   H+ + phosphatidate (1-16:1, 2-16:1) + CTP <=> diphosphate + CDP-diacylglycerol (1-16:1, 2-16:1)  (cytoplasm)
   Genes: CDS1 [YBR029C]

15. PS synthase (1-16:1, 2-16:1), ER membrane
   CDP-diacylglycerol (1-16:1, 2-16:1) + L-serine => 2 H+ + CMP + phosphatidyl-L-serine (1-16:1, 2-16:1)  (cytoplasm)
   Genes: CHO1 [YER026C]
   Note: model.S(1281,1139) curated (PR #222)

16. CDP-diacylglycerol synthase (1-18:0, 2-16:1), ER membrane
   H+ + phosphatidate (1-18:0, 2-16:1) + CTP <=> diphosphate + CDP-diacylglycerol (1-18:0, 2-16:1)  (cytoplasm)
   Genes: CDS1 [YBR029C]

17. PS synthase (1-18:0, 2-16:1), ER membrane
   CDP-diacylglycerol (1-18:0, 2-16:1) + L-serine => 2 H+ + CMP + phosphatidyl-L-serine (1-18:0, 2-16:1)  (cytoplasm)
   Genes: CHO1 [YER026C]
   Note: model.S(1281,1140) curated (PR #222)

18. CDP-diacylglycerol synthase (1-18:1, 2-16:1), ER membrane
   H+ + phosphatidate (1-18:1, 2-16:1) + CTP <=> diphosphate + CDP-diacylglycerol (1-18:1, 2-16:1)  (cytoplasm)
   Genes: CDS1 [YBR029C]

19. PS synthase (1-18:1, 2-16:1), ER membrane
   CDP-diacylglycerol (1-18:1, 2-16:1) + L-serine => 2 H+ + CMP + phosphatidyl-L-serine (1-18:1, 2-16:1)  (cytoplasm)
   Genes: CHO1 [YER026C]
   Note: model.S(1281,1141) curated (PR #222)

20. CDP-diacylglycerol synthase (1-16:0, 2-18:1), ER membrane
   H+ + phosphatidate (1-16:0, 2-18:1) + CTP <=> diphosphate + CDP-diacylglycerol (1-16:0, 2-18:1)  (cytoplasm)
   Genes: CDS1 [YBR029C]

21. PS synthase (1-16:0, 2-18:1), ER membrane
   CDP-diacylglycerol (1-16:0, 2-18:1) + L-serine => 2 H+ + CMP + phosphatidyl-L-serine (1-16:0, 2-18:1)  (cytoplasm)
   Genes: CHO1 [YER026C]
   Note: model.S(1281,1142) curated (PR #222)

22. CDP-diacylglycerol synthase (1-16:1, 2-18:1), ER membrane
   H+ + phosphatidate (1-16:1, 2-18:1) + CTP <=> diphosphate + CDP-diacylglycerol (1-16:1, 2-18:1)  (cytoplasm)
   Genes: CDS1 [YBR029C]

23. PS synthase (1-16:1, 2-18:1), ER membrane
   CDP-diacylglycerol (1-16:1, 2-18:1) + L-serine => 2 H+ + CMP + phosphatidyl-L-serine (1-16:1, 2-18:1)  (cytoplasm)
   Genes: CHO1 [YER026C]
   Note: model.S(1281,1143) curated (PR #222)

24. CDP-diacylglycerol synthase (1-18:0, 2-18:1), ER membrane
   H+ + phosphatidate (1-18:0, 2-18:1) + CTP <=> diphosphate + CDP-diacylglycerol (1-18:0, 2-18:1)  (cytoplasm)
   Genes: CDS1 [YBR029C]

25. PS synthase (1-18:0, 2-18:1), ER membrane
   CDP-diacylglycerol (1-18:0, 2-18:1) + L-serine => 2 H+ + CMP + phosphatidyl-L-serine (1-18:0, 2-18:1)  (cytoplasm)
   Genes: CHO1 [YER026C]
   Note: model.S(1281,1144) curated (PR #222)

26. CDP-diacylglycerol synthase (1-18:1, 2-18:1), ER membrane
   H+ + phosphatidate (1-18:1, 2-18:1) + CTP <=> diphosphate + CDP-diacylglycerol (1-18:1, 2-18:1)  (cytoplasm)
   Genes: CDS1 [YBR029C]

27. PS synthase (1-18:1, 2-18:1), ER membrane
   CDP-diacylglycerol (1-18:1, 2-18:1) + L-serine => 2 H+ + CMP + phosphatidyl-L-serine (1-18:1, 2-18:1)  (cytoplasm)
   Genes: CHO1 [YER026C]
   Note: model.S(1281,1145) curated (PR #222)

28. CDP-diacylglycerol synthase (1-16:0, 2-16:1), mitochondrial membrane
   phosphatidate (1-16:0, 2-16:1) + CTP + H+ <=> diphosphate + CDP-diacylglycerol (1-16:0, 2-16:1)  (cytoplasm)
   Genes: CDS1 [YBR029C]

29. CL synthase (1-16:0, 2-16:1, 3-16:0, 4-16:1), mitochondrial membrane
   CDP-diacylglycerol (1-16:0, 2-16:1) + phosphatidylglycerol (1-16:0, 2-16:1) => 2 H+ + CMP + cardiolipin (1-16:0, 2-16:1, 3-16:0, 4-16:1)  (cytoplasm)
   Genes: CRD1 [YDL142C]
   Note: model.S(1588,1240) curated (PR #222)

30. CL (1-16:0, 2-16:1, 3-16:0, 4-16:1) phospholipase (3-position), mitochondrial membrane
   H2O + cardiolipin (1-16:0, 2-16:1, 3-16:0, 4-16:1) => H+ + palmitate + monolysocardiolipin (1-16:0, 2-16:1, 4-16:1)  (cytoplasm)
   Genes: CLD1 [YGR110W]

31. MLCL (1-16:0, 2-16:1, 4-16:1):PC (1-16:1, 2-16:1) acyltransferase, mitochondrial membrane
   monolysocardiolipin (1-16:0, 2-16:1, 4-16:1) + phosphatidylcholine (1-16:1, 2-16:1) <=> cardiolipin (1-16:0, 2-16:1, 3-16:1, 4-16:1) + 1-acylglycerophosphocholine (16:1)  (cytoplasm)
   Genes: TAZ1 [YPR140W]

32. MLCL (1-18:1, 2-16:1, 4-18:1):PC (1-16:1, 2-16:1) acyltransferase, mitochondrial membrane
   monolysocardiolipin (1-18:1, 2-16:1, 4-18:1) + phosphatidylcholine (1-16:1, 2-16:1) <=> cardiolipin (1-18:1, 2-16:1, 3-16:1, 4-18:1) + 1-acylglycerophosphocholine (16:1)  (cytoplasm)
   Genes: TAZ1 [YPR140W]

33. lysoPC acyltransferase (1-16:1, 2-16:1), mitochondrial membrane
   1-acylglycerophosphocholine (16:1) + palmitoleoyl-CoA(4-) => phosphatidylcholine (1-16:1, 2-16:1) + CoA  (cytoplasm)

34. lysoPC acyltransferase (1-16:1, 2-18:1), mitochondrial membrane
   1-acylglycerophosphocholine (16:1) + oleoyl-CoA => phosphatidylcholine (1-16:1, 2-18:1) + CoA  (cytoplasm)

35. CL synthase (1-16:0, 2-16:1, 3-18:1, 4-16:1), mitochondrial membrane
   CDP-diacylglycerol (1-16:0, 2-16:1) + phosphatidylglycerol (1-18:1, 2-16:1) => 2 H+ + CMP + cardiolipin (1-16:0, 2-16:1, 3-18:1, 4-16:1)  (cytoplasm)
   Genes: CRD1 [YDL142C]
   Note: model.S(1588,1243) curated (PR #222)

36. CDP-diacylglycerol synthase (1-16:1, 2-16:1), mitochondrial membrane
   CTP + H+ + phosphatidate (1-16:1, 2-16:1) <=> diphosphate + CDP-diacylglycerol (1-16:1, 2-16:1)  (cytoplasm)
   Genes: CDS1 [YBR029C]

37. CL synthase (1-16:1, 2-16:1, 3-18:0, 4-16:1), mitochondrial membrane
   CDP-diacylglycerol (1-16:1, 2-16:1) + phosphatidylglycerol (1-18:0, 2-16:1) => 2 H+ + CMP + cardiolipin (1-16:1, 2-16:1, 3-18:0, 4-16:1)  (cytoplasm)
   Genes: CRD1 [YDL142C]
   Note: model.S(1588,1248) curated (PR #222)

38. CDP-diacylglycerol synthase (1-18:0, 2-16:1), mitochondrial membrane
   CTP + H+ + phosphatidate (1-18:0, 2-16:1) <=> diphosphate + CDP-diacylglycerol (1-18:0, 2-16:1)  (cytoplasm)
   Genes: CDS1 [YBR029C]

39. CDP-diacylglycerol synthase (1-18:1, 2-16:1), mitochondrial membrane
   CTP + H+ + phosphatidate (1-18:1, 2-16:1) <=> diphosphate + CDP-diacylglycerol (1-18:1, 2-16:1)  (cytoplasm)
   Genes: CDS1 [YBR029C]

40. CDP-diacylglycerol synthase (1-16:0, 2-18:1), mitochondrial membrane
   CTP + H+ + phosphatidate (1-16:0, 2-18:1) <=> diphosphate + CDP-diacylglycerol (1-16:0, 2-18:1)  (cytoplasm)
   Genes: CDS1 [YBR029C]

41. phosphatidylglycerolphosphate synthase (1-16:0, 2-18:1), mitochondrial membrane
   CDP-diacylglycerol (1-16:0, 2-18:1) + glycerol 3-phosphate => CMP + 3-(3-sn-phosphatidyl)-sn-glycerol 1-phosphate (1-16:0, 2-18:1)  (cytoplasm)
   Genes: PGS1 [YCL004W]
   Note: model.S(1588,1232) curated (PR #222)

42. PGP phosphatase (1-16:0, 2-18:1), mitochondrial membrane
   3-(3-sn-phosphatidyl)-sn-glycerol 1-phosphate (1-16:0, 2-18:1) + H2O => 2 H+ + phosphate + phosphatidylglycerol (1-16:0, 2-18:1)  (cytoplasm)
   Genes: GEP4 [YHR100C]
   Note: model.S(1588,1238) curated (PR #222)

43. CL synthase (1-16:0, 2-18:1, 3-16:0, 4-18:1), mitochondrial membrane
   CDP-diacylglycerol (1-16:0, 2-18:1) + phosphatidylglycerol (1-16:0, 2-18:1) => 2 H+ + CMP + cardiolipin (1-16:0, 2-18:1, 3-16:0, 4-18:1)  (cytoplasm)
   Genes: CRD1 [YDL142C]
   Note: model.S(1588,1268) curated (PR #222)

44. CL (1-16:0, 2-18:1, 3-16:0, 4-18:1) phospholipase (1-position), mitochondrial membrane
   H2O + cardiolipin (1-16:0, 2-18:1, 3-16:0, 4-18:1) => H+ + palmitate + monolysocardiolipin (2-18:1, 3-16:0, 4-18:1)  (cytoplasm)
   Genes: CLD1 [YGR110W]

45. CL (1-16:0, 2-18:1, 3-16:0, 4-18:1) phospholipase (3-position), mitochondrial membrane
   H2O + cardiolipin (1-16:0, 2-18:1, 3-16:0, 4-18:1) => H+ + palmitate + monolysocardiolipin (1-16:0, 2-18:1, 4-18:1)  (cytoplasm)
   Genes: CLD1 [YGR110W]

46. PG phospholipase C (1-16:0, 2-18:1), mitochondrial membrane
   H2O + phosphatidylglycerol (1-16:0, 2-18:1) => 2 H+ + glycerol 3-phosphate + diglyceride (1-16:0, 2-18:1)  (cytoplasm)
   Genes: PGC1 [YPL206C]
   Note: model.S(1588,1776) curated (PR #222)

47. CDP-diacylglycerol synthase (1-16:1, 2-18:1), mitochondrial membrane
   CTP + H+ + phosphatidate (1-16:1, 2-18:1) <=> diphosphate + CDP-diacylglycerol (1-16:1, 2-18:1)  (cytoplasm)
   Genes: CDS1 [YBR029C]

48. PS decarboxylase (1-16:0, 2-16:1), mitochondrial membrane
   phosphatidyl-L-serine (1-16:0, 2-16:1) => CO2 + phosphatidylethanolamine (1-16:0, 2-16:1)  (cytoplasm)
   Genes: PSD1 [YNL169C]
   Note: model.S(1588,1156) curated (PR #222)

49. PS decarboxylase (1-16:1, 2-16:1), mitochondrial membrane
   phosphatidyl-L-serine (1-16:1, 2-16:1) => CO2 + phosphatidylethanolamine (1-16:1, 2-16:1)  (cytoplasm)
   Genes: PSD1 [YNL169C]
   Note: model.S(1588,1157) curated (PR #222)

50. PS decarboxylase (1-18:0, 2-16:1), mitochondrial membrane
   phosphatidyl-L-serine (1-18:0, 2-16:1) => CO2 + phosphatidylethanolamine (1-18:0, 2-16:1)  (cytoplasm)
   Genes: PSD1 [YNL169C]
   Note: model.S(1588,1158) curated (PR #222)

51. PS decarboxylase (1-18:1, 2-16:1), mitochondrial membrane
   phosphatidyl-L-serine (1-18:1, 2-16:1) => CO2 + phosphatidylethanolamine (1-18:1, 2-16:1)  (cytoplasm)
   Genes: PSD1 [YNL169C]
   Note: model.S(1588,1159) curated (PR #222)

52. PS decarboxylase (1-16:0, 2-18:1), mitochondrial membrane
   phosphatidyl-L-serine (1-16:0, 2-18:1) => CO2 + phosphatidylethanolamine (1-16:0, 2-18:1)  (cytoplasm)
   Genes: PSD1 [YNL169C]
   Note: model.S(1588,1160) curated (PR #222)

53. PS decarboxylase (1-16:1, 2-18:1), mitochondrial membrane
   phosphatidyl-L-serine (1-16:1, 2-18:1) => CO2 + phosphatidylethanolamine (1-16:1, 2-18:1)  (cytoplasm)
   Genes: PSD1 [YNL169C]
   Note: model.S(1588,1161) curated (PR #222)

54. PS decarboxylase (1-18:0, 2-18:1), mitochondrial membrane
   phosphatidyl-L-serine (1-18:0, 2-18:1) => CO2 + phosphatidylethanolamine (1-18:0, 2-18:1)  (cytoplasm)
   Genes: PSD1 [YNL169C]
   Note: model.S(1588,1162) curated (PR #222)

55. PS decarboxylase (1-18:1, 2-18:1), mitochondrial membrane
   phosphatidyl-L-serine (1-18:1, 2-18:1) => CO2 + phosphatidylethanolamine (1-18:1, 2-18:1)  (cytoplasm)
   Genes: PSD1 [YNL169C]
   Note: model.S(1588,1163) curated (PR #222)

56. PS decarboxylase (1-16:0, 2-16:1), Golgi membrane
   phosphatidyl-L-serine (1-16:0, 2-16:1) => CO2 + phosphatidylethanolamine (1-16:0, 2-16:1)  (cytoplasm)
   Genes: PSD2 [YGR170W]
   Note: model.S(1640,1164) curated (PR #222)

57. PS decarboxylase (1-16:1, 2-16:1), Golgi membrane
   phosphatidyl-L-serine (1-16:1, 2-16:1) => CO2 + phosphatidylethanolamine (1-16:1, 2-16:1)  (cytoplasm)
   Genes: PSD2 [YGR170W]
   Note: model.S(1640,1165) curated (PR #222)

58. PS decarboxylase (1-18:0, 2-16:1), Golgi membrane
   phosphatidyl-L-serine (1-18:0, 2-16:1) => CO2 + phosphatidylethanolamine (1-18:0, 2-16:1)  (cytoplasm)
   Genes: PSD2 [YGR170W]
   Note: model.S(1640,1166) curated (PR #222)

59. PS decarboxylase (1-18:1, 2-16:1), Golgi membrane
   phosphatidyl-L-serine (1-18:1, 2-16:1) => CO2 + phosphatidylethanolamine (1-18:1, 2-16:1)  (cytoplasm)
   Genes: PSD2 [YGR170W]
   Note: model.S(1640,1167) curated (PR #222)

60. PS decarboxylase (1-16:0, 2-18:1), Golgi membrane
   phosphatidyl-L-serine (1-16:0, 2-18:1) => CO2 + phosphatidylethanolamine (1-16:0, 2-18:1)  (cytoplasm)
   Genes: PSD2 [YGR170W]
   Note: model.S(1640,1168) curated (PR #222)

61. PS decarboxylase (1-16:1, 2-18:1), Golgi membrane
   phosphatidyl-L-serine (1-16:1, 2-18:1) => CO2 + phosphatidylethanolamine (1-16:1, 2-18:1)  (cytoplasm)
   Genes: PSD2 [YGR170W]
   Note: model.S(1640,1169) curated (PR #222)

62. PS decarboxylase (1-18:0, 2-18:1), Golgi membrane
   phosphatidyl-L-serine (1-18:0, 2-18:1) => CO2 + phosphatidylethanolamine (1-18:0, 2-18:1)  (cytoplasm)
   Genes: PSD2 [YGR170W]
   Note: model.S(1640,1170) curated (PR #222)

63. PS decarboxylase (1-18:1, 2-18:1), Golgi membrane
   phosphatidyl-L-serine (1-18:1, 2-18:1) => CO2 + phosphatidylethanolamine (1-18:1, 2-18:1)  (cytoplasm)
   Genes: PSD2 [YGR170W]
   Note: model.S(1640,1171) curated (PR #222)

64. PS decarboxylase (1-16:0, 2-16:1), vacuolar membrane
   phosphatidyl-L-serine (1-16:0, 2-16:1) => CO2 + phosphatidylethanolamine (1-16:0, 2-16:1)  (cytoplasm)
   Genes: PSD2 [YGR170W]
   Note: model.S(1658,1172) curated (PR #222)

65. PS decarboxylase (1-16:1, 2-16:1), vacuolar membrane
   phosphatidyl-L-serine (1-16:1, 2-16:1) => CO2 + phosphatidylethanolamine (1-16:1, 2-16:1)  (cytoplasm)
   Genes: PSD2 [YGR170W]
   Note: model.S(1658,1173) curated (PR #222)

66. PS decarboxylase (1-18:0, 2-16:1), vacuolar membrane
   phosphatidyl-L-serine (1-18:0, 2-16:1) => CO2 + phosphatidylethanolamine (1-18:0, 2-16:1)  (cytoplasm)
   Genes: PSD2 [YGR170W]
   Note: model.S(1658,1174) curated (PR #222)

67. PS decarboxylase (1-18:1, 2-16:1), vacuolar membrane
   phosphatidyl-L-serine (1-18:1, 2-16:1) => CO2 + phosphatidylethanolamine (1-18:1, 2-16:1)  (cytoplasm)
   Genes: PSD2 [YGR170W]
   Note: model.S(1658,1175) curated (PR #222)

68. PS decarboxylase (1-16:0, 2-18:1), vacuolar membrane
   phosphatidyl-L-serine (1-16:0, 2-18:1) => CO2 + phosphatidylethanolamine (1-16:0, 2-18:1)  (cytoplasm)
   Genes: PSD2 [YGR170W]
   Note: model.S(1658,1176) curated (PR #222)

69. PS decarboxylase (1-16:1, 2-18:1), vacuolar membrane
   phosphatidyl-L-serine (1-16:1, 2-18:1) => CO2 + phosphatidylethanolamine (1-16:1, 2-18:1)  (cytoplasm)
   Genes: PSD2 [YGR170W]
   Note: model.S(1658,1177) curated (PR #222)

70. PS decarboxylase (1-18:0, 2-18:1), vacuolar membrane
   phosphatidyl-L-serine (1-18:0, 2-18:1) => CO2 + phosphatidylethanolamine (1-18:0, 2-18:1)  (cytoplasm)
   Genes: PSD2 [YGR170W]
   Note: model.S(1658,1178) curated (PR #222)

71. PS decarboxylase (1-18:1, 2-18:1), vacuolar membrane
   phosphatidyl-L-serine (1-18:1, 2-18:1) => CO2 + phosphatidylethanolamine (1-18:1, 2-18:1)  (cytoplasm)
   Genes: PSD2 [YGR170W]
   Note: model.S(1658,1179) curated (PR #222)

72. ethanolaminephosphotransferase (1-16:0, 2-16:1), ER membrane
   diglyceride (1-16:0, 2-16:1) + CDP-ethanolamine => H+ + CMP + phosphatidylethanolamine (1-16:0, 2-16:1)  (cytoplasm)
   Genes: EPT1 [YHR123W]

73. PE methyltransferase (1-16:0, 2-16:1), ER membrane
   phosphatidylethanolamine (1-16:0, 2-16:1) + S-adenosyl-L-methionine => H+ + S-adenosyl-L-homocysteine + phosphatidyl-N-methylethanolamine (1-16:0, 2-16:1)  (cytoplasm)
   Genes: CHO2 [YGR157W] or OPI3 [YJR073C]

74. phosphatidyl-N-methylethanolamine methyltransferase (1-16:0, 2-16:1), ER membrane
   S-adenosyl-L-methionine + phosphatidyl-N-methylethanolamine (1-16:0, 2-16:1) => H+ + S-adenosyl-L-homocysteine + phosphatidyl-N,N-dimethylethanolamine (1-16:0, 2-16:1)  (cytoplasm)
   Genes: OPI3 [YJR073C]

75. phosphatidyl-N,N-dimethylethanolamine methyltransferase (1-16:0, 2-16:1), ER membrane
   S-adenosyl-L-methionine + phosphatidyl-N,N-dimethylethanolamine (1-16:0, 2-16:1) => H+ + S-adenosyl-L-homocysteine + phosphatidylcholine (1-16:0, 2-16:1)  (cytoplasm)
   Genes: OPI3 [YJR073C]

76. PC phospholipase B (1-16:0, 2-16:1), ER membrane
   H2O + phosphatidylcholine (1-16:0, 2-16:1) => H+ + palmitoleate + 1-acylglycerophosphocholine (16:0)  (cytoplasm)
   Genes: NTE1 [YML059C]

77. LPC phospholipase B (16:0), ER membrane
   H2O + 1-acylglycerophosphocholine (16:0) => H+ + palmitate + sn-glycero-3-phosphocholine  (cytoplasm)
   Genes: NTE1 [YML059C]

78. ethanolaminephosphotransferase (1-16:1, 2-16:1), ER membrane
   diglyceride (1-16:1, 2-16:1) + CDP-ethanolamine => H+ + CMP + phosphatidylethanolamine (1-16:1, 2-16:1)  (cytoplasm)
   Genes: EPT1 [YHR123W]

79. PE methyltransferase (1-16:1, 2-16:1), ER membrane
   S-adenosyl-L-methionine + phosphatidylethanolamine (1-16:1, 2-16:1) => H+ + S-adenosyl-L-homocysteine + phosphatidyl-N-methylethanolamine (1-16:1, 2-16:1)  (cytoplasm)
   Genes: CHO2 [YGR157W] or OPI3 [YJR073C]

80. phosphatidyl-N-methylethanolamine methyltransferase (1-16:1, 2-16:1), ER membrane
   S-adenosyl-L-methionine + phosphatidyl-N-methylethanolamine (1-16:1, 2-16:1) => H+ + S-adenosyl-L-homocysteine + phosphatidyl-N,N-dimethylethanolamine (1-16:1, 2-16:1)  (cytoplasm)
   Genes: OPI3 [YJR073C]

81. phosphatidyl-N,N-dimethylethanolamine methyltransferase (1-16:1, 2-16:1), ER membrane
   S-adenosyl-L-methionine + phosphatidyl-N,N-dimethylethanolamine (1-16:1, 2-16:1) => H+ + S-adenosyl-L-homocysteine + phosphatidylcholine (1-16:1, 2-16:1)  (cytoplasm)
   Genes: OPI3 [YJR073C]

82. PC phospholipase B (1-16:1, 2-16:1), ER membrane
   H2O + phosphatidylcholine (1-16:1, 2-16:1) => H+ + palmitoleate + 1-acylglycerophosphocholine (16:1)  (cytoplasm)
   Genes: NTE1 [YML059C]

83. LPC phospholipase B (16:1), ER membrane
   H2O + 1-acylglycerophosphocholine (16:1) => H+ + palmitoleate + sn-glycero-3-phosphocholine  (cytoplasm)
   Genes: NTE1 [YML059C]

84. ethanolaminephosphotransferase (1-18:0, 2-16:1), ER membrane
   diglyceride (1-18:0, 2-16:1) + CDP-ethanolamine => H+ + CMP + phosphatidylethanolamine (1-18:0, 2-16:1)  (cytoplasm)
   Genes: EPT1 [YHR123W]

85. PE methyltransferase (1-18:0, 2-16:1), ER membrane
   S-adenosyl-L-methionine + phosphatidylethanolamine (1-18:0, 2-16:1) => H+ + S-adenosyl-L-homocysteine + phosphatidyl-N-methylethanolamine (1-18:0, 2-16:1)  (cytoplasm)
   Genes: CHO2 [YGR157W] or OPI3 [YJR073C]

86. phosphatidyl-N-methylethanolamine methyltransferase (1-18:0, 2-16:1), ER membrane
   S-adenosyl-L-methionine + phosphatidyl-N-methylethanolamine (1-18:0, 2-16:1) => H+ + S-adenosyl-L-homocysteine + phosphatidyl-N,N-dimethylethanolamine (1-18:0, 2-16:1)  (cytoplasm)
   Genes: OPI3 [YJR073C]

87. phosphatidyl-N,N-dimethylethanolamine methyltransferase (1-18:0, 2-16:1), ER membrane
   S-adenosyl-L-methionine + phosphatidyl-N,N-dimethylethanolamine (1-18:0, 2-16:1) => H+ + S-adenosyl-L-homocysteine + phosphatidylcholine (1-18:0, 2-16:1)  (cytoplasm)
   Genes: OPI3 [YJR073C]

88. PC phospholipase B (1-18:0, 2-16:1), ER membrane
   H2O + phosphatidylcholine (1-18:0, 2-16:1) => H+ + palmitoleate + 1-acylglycerophosphocholine (18:0)  (cytoplasm)
   Genes: NTE1 [YML059C]

89. LPC phospholipase B (18:0), ER membrane
   H2O + 1-acylglycerophosphocholine (18:0) => H+ + stearate + sn-glycero-3-phosphocholine  (cytoplasm)
   Genes: NTE1 [YML059C]

90. ethanolaminephosphotransferase (1-18:1, 2-16:1), ER membrane
   diglyceride (1-18:1, 2-16:1) + CDP-ethanolamine => H+ + CMP + phosphatidylethanolamine (1-18:1, 2-16:1)  (cytoplasm)
   Genes: EPT1 [YHR123W]

91. PE methyltransferase (1-18:1, 2-16:1), ER membrane
   S-adenosyl-L-methionine + phosphatidylethanolamine (1-18:1, 2-16:1) => H+ + S-adenosyl-L-homocysteine + phosphatidyl-N-methylethanolamine (1-18:1, 2-16:1)  (cytoplasm)
   Genes: CHO2 [YGR157W] or OPI3 [YJR073C]

92. ethanolaminephosphotransferase (1-16:0, 2-18:1), ER membrane
   diglyceride (1-16:0, 2-18:1) + CDP-ethanolamine => H+ + CMP + phosphatidylethanolamine (1-16:0, 2-18:1)  (cytoplasm)
   Genes: EPT1 [YHR123W]

93. PE methyltransferase (1-16:0, 2-18:1), ER membrane
   S-adenosyl-L-methionine + phosphatidylethanolamine (1-16:0, 2-18:1) => H+ + S-adenosyl-L-homocysteine + phosphatidyl-N-methylethanolamine (1-16:0, 2-18:1)  (cytoplasm)
   Genes: CHO2 [YGR157W] or OPI3 [YJR073C]

94. phosphatidyl-N-methylethanolamine methyltransferase (1-16:0, 2-18:1), ER membrane
   S-adenosyl-L-methionine + phosphatidyl-N-methylethanolamine (1-16:0, 2-18:1) => H+ + S-adenosyl-L-homocysteine + phosphatidyl-N,N-dimethylethanolamine (1-16:0, 2-18:1)  (cytoplasm)
   Genes: OPI3 [YJR073C]

95. phosphatidyl-N,N-dimethylethanolamine methyltransferase (1-16:0, 2-18:1), ER membrane
   S-adenosyl-L-methionine + phosphatidyl-N,N-dimethylethanolamine (1-16:0, 2-18:1) => H+ + S-adenosyl-L-homocysteine + phosphatidylcholine (1-16:0, 2-18:1)  (cytoplasm)
   Genes: OPI3 [YJR073C]

96. PC phospholipase B (1-16:0, 2-18:1), ER membrane
   H2O + phosphatidylcholine (1-16:0, 2-18:1) => H+ + oleate + 1-acylglycerophosphocholine (16:0)  (cytoplasm)
   Genes: NTE1 [YML059C]

97. ethanolaminephosphotransferase (1-16:1, 2-18:1), ER membrane
   diglyceride (1-16:1, 2-18:1) + CDP-ethanolamine => H+ + CMP + phosphatidylethanolamine (1-16:1, 2-18:1)  (cytoplasm)
   Genes: EPT1 [YHR123W]

98. PE methyltransferase (1-16:1, 2-18:1), ER membrane
   S-adenosyl-L-methionine + phosphatidylethanolamine (1-16:1, 2-18:1) => H+ + S-adenosyl-L-homocysteine + phosphatidyl-N-methylethanolamine (1-16:1, 2-18:1)  (cytoplasm)
   Genes: CHO2 [YGR157W] or OPI3 [YJR073C]

99. ethanolaminephosphotransferase (1-18:0, 2-18:1), ER membrane
   diglyceride (1-18:0, 2-18:1) + CDP-ethanolamine => H+ + CMP + phosphatidylethanolamine (1-18:0, 2-18:1)  (cytoplasm)
   Genes: EPT1 [YHR123W]

100. PE methyltransferase (1-18:0, 2-18:1), ER membrane
   S-adenosyl-L-methionine + phosphatidylethanolamine (1-18:0, 2-18:1) => H+ + S-adenosyl-L-homocysteine + phosphatidyl-N-methylethanolamine (1-18:0, 2-18:1)  (cytoplasm)
   Genes: CHO2 [YGR157W] or OPI3 [YJR073C]

101. ethanolaminephosphotransferase (1-18:1, 2-18:1), ER membrane
   diglyceride (1-18:1, 2-18:1) + CDP-ethanolamine => H+ + CMP + phosphatidylethanolamine (1-18:1, 2-18:1)  (cytoplasm)
   Genes: EPT1 [YHR123W]

102. PE methyltransferase (1-18:1, 2-18:1), ER membrane
   S-adenosyl-L-methionine + phosphatidylethanolamine (1-18:1, 2-18:1) => H+ + S-adenosyl-L-homocysteine + phosphatidyl-N-methylethanolamine (1-18:1, 2-18:1)  (cytoplasm)
   Genes: CHO2 [YGR157W] or OPI3 [YJR073C]

103. phosphatidyl-N-methylethanolamine methyltransferase (1-18:1, 2-18:1), ER membrane
   S-adenosyl-L-methionine + phosphatidyl-N-methylethanolamine (1-18:1, 2-18:1) => H+ + S-adenosyl-L-homocysteine + phosphatidyl-N,N-dimethylethanolamine (1-18:1, 2-18:1)  (cytoplasm)
   Genes: OPI3 [YJR073C]

104. phosphatidyl-N,N-dimethylethanolamine methyltransferase (1-18:1, 2-18:1), ER membrane
   S-adenosyl-L-methionine + phosphatidyl-N,N-dimethylethanolamine (1-18:1, 2-18:1) => H+ + S-adenosyl-L-homocysteine + phosphatidylcholine (1-18:1, 2-18:1)  (cytoplasm)
   Genes: OPI3 [YJR073C]

105. PC phospholipase B (1-18:1, 2-18:1), ER membrane
   H2O + phosphatidylcholine (1-18:1, 2-18:1) => H+ + oleate + 1-acylglycerophosphocholine (18:1)  (cytoplasm)
   Genes: NTE1 [YML059C]

106. LPC phospholipase B (18:1), ER membrane
   H2O + 1-acylglycerophosphocholine (18:1) => H+ + oleate + sn-glycero-3-phosphocholine  (cytoplasm)
   Genes: NTE1 [YML059C]

107. cholinephosphotransferase (1-16:0, 2-16:1), ER membrane
   diglyceride (1-16:0, 2-16:1) + CDP-choline => H+ + CMP + phosphatidylcholine (1-16:0, 2-16:1)  (cytoplasm)
   Genes: EPT1 [YHR123W] or CPT1 [YNL130C]

108. cholinephosphotransferase (1-16:1, 2-16:1), ER membrane
   diglyceride (1-16:1, 2-16:1) + CDP-choline => H+ + CMP + phosphatidylcholine (1-16:1, 2-16:1)  (cytoplasm)
   Genes: EPT1 [YHR123W] or CPT1 [YNL130C]

109. cholinephosphotransferase (1-18:0, 2-16:1), ER membrane
   diglyceride (1-18:0, 2-16:1) + CDP-choline => H+ + CMP + phosphatidylcholine (1-18:0, 2-16:1)  (cytoplasm)
   Genes: EPT1 [YHR123W] or CPT1 [YNL130C]

110. cholinephosphotransferase (1-18:1, 2-16:1), ER membrane
   diglyceride (1-18:1, 2-16:1) + CDP-choline => H+ + CMP + phosphatidylcholine (1-18:1, 2-16:1)  (cytoplasm)
   Genes: EPT1 [YHR123W] or CPT1 [YNL130C]

111. PC phospholipase B (1-18:1, 2-16:1), ER membrane
   H2O + phosphatidylcholine (1-18:1, 2-16:1) => H+ + palmitoleate + 1-acylglycerophosphocholine (18:1)  (cytoplasm)
   Genes: NTE1 [YML059C]

112. cholinephosphotransferase (1-16:0, 2-18:1), ER membrane
   diglyceride (1-16:0, 2-18:1) + CDP-choline => H+ + CMP + phosphatidylcholine (1-16:0, 2-18:1)  (cytoplasm)
   Genes: EPT1 [YHR123W] or CPT1 [YNL130C]

113. cholinephosphotransferase (1-16:1, 2-18:1), ER membrane
   diglyceride (1-16:1, 2-18:1) + CDP-choline => H+ + CMP + phosphatidylcholine (1-16:1, 2-18:1)  (cytoplasm)
   Genes: EPT1 [YHR123W] or CPT1 [YNL130C]

114. PC phospholipase B (1-16:1, 2-18:1), ER membrane
   H2O + phosphatidylcholine (1-16:1, 2-18:1) => H+ + oleate + 1-acylglycerophosphocholine (16:1)  (cytoplasm)
   Genes: NTE1 [YML059C]

115. cholinephosphotransferase (1-18:0, 2-18:1), ER membrane
   diglyceride (1-18:0, 2-18:1) + CDP-choline => H+ + CMP + phosphatidylcholine (1-18:0, 2-18:1)  (cytoplasm)
   Genes: EPT1 [YHR123W] or CPT1 [YNL130C]

116. PC phospholipase B (1-18:0, 2-18:1), ER membrane
   H2O + phosphatidylcholine (1-18:0, 2-18:1) => H+ + oleate + 1-acylglycerophosphocholine (18:0)  (cytoplasm)
   Genes: NTE1 [YML059C]

117. cholinephosphotransferase (1-18:1, 2-18:1), ER membrane
   diglyceride (1-18:1, 2-18:1) + CDP-choline => H+ + CMP + phosphatidylcholine (1-18:1, 2-18:1)  (cytoplasm)
   Genes: EPT1 [YHR123W] or CPT1 [YNL130C]

118. CL (1-16:0, 2-16:1, 3-18:0, 4-16:1) phospholipase (1-position), mitochondrial membrane
   H2O + cardiolipin (1-16:0, 2-16:1, 3-18:0, 4-16:1) => H+ + palmitate + monolysocardiolipin (2-16:1, 3-18:0, 4-16:1)  (cytoplasm)
   Genes: CLD1 [YGR110W]

119. CL (1-16:0, 2-18:1, 3-18:1, 4-16:1) phospholipase (1-position), mitochondrial membrane
   H2O + cardiolipin (1-16:0, 2-18:1, 3-18:1, 4-16:1) => H+ + palmitate + monolysocardiolipin (2-18:1, 3-18:1, 4-16:1)  (cytoplasm)
   Genes: CLD1 [YGR110W]

120. CL (1-16:0, 2-18:1, 3-18:0, 4-16:1) phospholipase (3-position), mitochondrial membrane
   H2O + cardiolipin (1-16:0, 2-18:1, 3-18:0, 4-16:1) => H+ + stearate + monolysocardiolipin (1-16:0, 2-18:1, 4-16:1)  (cytoplasm)
   Genes: CLD1 [YGR110W]

121. lysoPC acyltransferase (1-18:0, 2-16:1), mitochondrial membrane
   1-acylglycerophosphocholine (18:0) + palmitoleoyl-CoA(4-) => phosphatidylcholine (1-18:0, 2-16:1) + CoA  (cytoplasm)

122. lysoPC acyltransferase (1-18:0, 2-18:1), mitochondrial membrane
   1-acylglycerophosphocholine (18:0) + oleoyl-CoA => phosphatidylcholine (1-18:0, 2-18:1) + CoA  (cytoplasm)

123. PC phospholipase B (1-18:1, 2-16:1), cell envelope
   H2O + phosphatidylcholine (1-18:1, 2-16:1) => H+ + palmitoleate + 1-acylglycerophosphocholine (18:1)  (cytoplasm)
   Genes: PLB1 [YMR008C]

124. PC phospholipase B (1-18:1, 2-18:1), cell envelope
   H2O + phosphatidylcholine (1-18:1, 2-18:1) => H+ + 1-acylglycerophosphocholine (18:1) + oleate  (cytoplasm)
   Genes: PLB1 [YMR008C]

125. PI phospholipase B (1-16:1, 2-18:1), cell envelope
   1-phosphatidyl-1D-myo-inositol (1-16:1, 2-18:1) + H2O => H+ + oleate + 1-acylglycerophosphoinositol (16:1)  (cytoplasm)
   Genes: PLB3 [YOL011W]

126. LPI phospholipase B (16:1), cell envelope
   H2O + 1-acylglycerophosphoinositol (16:1) => 2 H+ + palmitoleate + 1-(sn-glycero-3-phospho)-1D-myo-inositol  (cytoplasm)
   Genes: PLB3 [YOL011W]
   Note: model.S(600,1753) curated (PR #222)

127. PI phospholipase B (1-18:0, 2-18:1), cell envelope
   1-phosphatidyl-1D-myo-inositol (1-18:0, 2-18:1) + H2O => H+ + oleate + 1-acylglycerophosphoinositol (18:0)  (cytoplasm)
   Genes: PLB3 [YOL011W]

128. PG phospholipase C (1-16:0, 2-16:1), mitochondrial membrane
   H2O + phosphatidylglycerol (1-16:0, 2-16:1) => 2 H+ + glycerol 3-phosphate + diglyceride (1-16:0, 2-16:1)  (cytoplasm)
   Genes: PGC1 [YPL206C]
   Note: model.S(1588,1772) curated (PR #222)

129. PG phospholipase C (1-16:1, 2-16:1), mitochondrial membrane
   H2O + phosphatidylglycerol (1-16:1, 2-16:1) => 2 H+ + glycerol 3-phosphate + diglyceride (1-16:1, 2-16:1)  (cytoplasm)
   Genes: PGC1 [YPL206C]
   Note: model.S(1588,1773) curated (PR #222)

130. PG phospholipase C (1-18:0, 2-16:1), mitochondrial membrane
   H2O + phosphatidylglycerol (1-18:0, 2-16:1) => 2 H+ + glycerol 3-phosphate + diglyceride (1-18:0, 2-16:1)  (cytoplasm)
   Genes: PGC1 [YPL206C]
   Note: model.S(1588,1774) curated (PR #222)

131. PG phospholipase C (1-18:1, 2-16:1), mitochondrial membrane
   H2O + phosphatidylglycerol (1-18:1, 2-16:1) => 2 H+ + glycerol 3-phosphate + diglyceride (1-18:1, 2-16:1)  (cytoplasm)
   Genes: PGC1 [YPL206C]
   Note: model.S(1588,1775) curated (PR #222)

132. PG phospholipase C (1-16:1, 2-18:1), mitochondrial membrane
   H2O + phosphatidylglycerol (1-16:1, 2-18:1) => 2 H+ + glycerol 3-phosphate + diglyceride (1-16:1, 2-18:1)  (cytoplasm)
   Genes: PGC1 [YPL206C]
   Note: model.S(1588,1777) curated (PR #222)

133. PC phospholipase D (1-16:0, 2-16:1), cell envelope
   H+ + phosphatidylcholine (1-16:0, 2-16:1) + H2O => choline + phosphatidate (1-16:0, 2-16:1)  (cytoplasm)
   Genes: SPO14 [YKR031C]
   Note: model.S(600,1778) curated (PR #222)

134. PC phospholipase D (1-16:1, 2-16:1), cell envelope
   H+ + H2O + phosphatidylcholine (1-16:1, 2-16:1) => choline + phosphatidate (1-16:1, 2-16:1)  (cytoplasm)
   Genes: SPO14 [YKR031C]
   Note: model.S(600,1779) curated (PR #222)

135. PC phospholipase D (1-18:0, 2-16:1), cell envelope
   H+ + H2O + phosphatidylcholine (1-18:0, 2-16:1) => choline + phosphatidate (1-18:0, 2-16:1)  (cytoplasm)
   Genes: SPO14 [YKR031C]
   Note: model.S(600,1780) curated (PR #222)

136. PC phospholipase D (1-18:1, 2-16:1), cell envelope
   H+ + H2O + phosphatidylcholine (1-18:1, 2-16:1) => choline + phosphatidate (1-18:1, 2-16:1)  (cytoplasm)
   Genes: SPO14 [YKR031C]
   Note: model.S(600,1781) curated (PR #222)

137. PC phospholipase D (1-16:0, 2-18:1), cell envelope
   H+ + H2O + phosphatidylcholine (1-16:0, 2-18:1) => choline + phosphatidate (1-16:0, 2-18:1)  (cytoplasm)
   Genes: SPO14 [YKR031C]
   Note: model.S(600,1782) curated (PR #222)

138. PC phospholipase D (1-16:1, 2-18:1), cell envelope
   H+ + H2O + phosphatidylcholine (1-16:1, 2-18:1) => choline + phosphatidate (1-16:1, 2-18:1)  (cytoplasm)
   Genes: SPO14 [YKR031C]
   Note: model.S(600,1783) curated (PR #222)

139. PC phospholipase D (1-18:0, 2-18:1), cell envelope
   H+ + H2O + phosphatidylcholine (1-18:0, 2-18:1) => choline + phosphatidate (1-18:0, 2-18:1)  (cytoplasm)
   Genes: SPO14 [YKR031C]
   Note: model.S(600,1784) curated (PR #222)

140. PC phospholipase D (1-18:1, 2-18:1), cell envelope
   H+ + H2O + phosphatidylcholine (1-18:1, 2-18:1) => choline + phosphatidate (1-18:1, 2-18:1)  (cytoplasm)
   Genes: SPO14 [YKR031C]
   Note: model.S(600,1785) curated (PR #222)

141. CL (1-18:1, 2-16:1, 3-16:0, 4-18:1) phospholipase (3-position), mitochondrial membrane
   H2O + cardiolipin (1-18:1, 2-16:1, 3-16:0, 4-18:1) => H+ + palmitate + monolysocardiolipin (1-18:1, 2-16:1, 4-18:1)  (cytoplasm)
   Genes: CLD1 [YGR110W]

142. MLCL (2-16:1, 3-16:0, 4-16:1):PC (1-18:1, 2-18:1) acyltransferase, mitochondrial membrane
   monolysocardiolipin (2-16:1, 3-16:0, 4-16:1) + phosphatidylcholine (1-18:1, 2-18:1) <=> cardiolipin (1-18:1, 2-16:1, 3-16:0, 4-16:1) + 1-acylglycerophosphocholine (18:1)  (cytoplasm)
   Genes: TAZ1 [YPR140W]

143. lysoPC acyltransferase (1-18:1, 2-16:1), mitochondrial membrane
   1-acylglycerophosphocholine (18:1) + palmitoleoyl-CoA(4-) => phosphatidylcholine (1-18:1, 2-16:1) + CoA  (cytoplasm)

144. lysoPC acyltransferase (1-18:1, 2-18:1), mitochondrial membrane
   1-acylglycerophosphocholine (18:1) + oleoyl-CoA => phosphatidylcholine (1-18:1, 2-18:1) + CoA  (cytoplasm)

145. MLCL (2-16:1, 3-16:0, 4-18:1):PC (1-16:0, 2-16:1) acyltransferase, mitochondrial membrane
   monolysocardiolipin (2-16:1, 3-16:0, 4-18:1) + phosphatidylcholine (1-16:0, 2-16:1) <=> cardiolipin (1-16:1, 2-16:1, 3-16:0, 4-18:1) + 1-acylglycerophosphocholine (16:0)  (cytoplasm)
   Genes: TAZ1 [YPR140W]

146. MLCL (2-16:1, 3-16:0, 4-18:1):PC (1-16:0, 2-18:1) acyltransferase, mitochondrial membrane
   monolysocardiolipin (2-16:1, 3-16:0, 4-18:1) + phosphatidylcholine (1-16:0, 2-18:1) <=> cardiolipin (1-18:1, 2-16:1, 3-16:0, 4-18:1) + 1-acylglycerophosphocholine (16:0)  (cytoplasm)
   Genes: TAZ1 [YPR140W]

147. MLCL (2-18:1, 3-18:0, 4-16:1):PC (1-16:0, 2-16:1) acyltransferase, mitochondrial membrane
   monolysocardiolipin (2-18:1, 3-18:0, 4-16:1) + phosphatidylcholine (1-16:0, 2-16:1) <=> cardiolipin (1-16:1, 2-18:1, 3-18:0, 4-16:1) + 1-acylglycerophosphocholine (16:0)  (cytoplasm)
   Genes: TAZ1 [YPR140W]

148. MLCL (1-16:1, 2-18:1, 4-16:1):PC (1-16:0, 2-18:1) acyltransferase, mitochondrial membrane
   monolysocardiolipin (1-16:1, 2-18:1, 4-16:1) + phosphatidylcholine (1-16:0, 2-18:1) <=> cardiolipin (1-16:1, 2-18:1, 3-18:1, 4-16:1) + 1-acylglycerophosphocholine (16:0)  (cytoplasm)
   Genes: TAZ1 [YPR140W]

149. lysoPC acyltransferase (1-16:0, 2-16:1), mitochondrial membrane
   1-acylglycerophosphocholine (16:0) + palmitoleoyl-CoA(4-) => phosphatidylcholine (1-16:0, 2-16:1) + CoA  (cytoplasm)

150. lysoPC acyltransferase (1-16:0, 2-18:1), mitochondrial membrane
   1-acylglycerophosphocholine (16:0) + oleoyl-CoA => phosphatidylcholine (1-16:0, 2-18:1) + CoA  (cytoplasm)

Genes: PCT1, GUT2, GPD1, GPD2, AYR1, CDS1, CHO1, PSD1, PSD2, CHO2, OPI3, EPT1, CPT1, PGS1, GEP4, CRD1, CLD1, TAZ1, NTE1, PLB1, PLB3, PGC1, SPO14

Subsystem: Glycerophospholipid metabolism